One subsystem of AGORA2 Escherichia coli KTE1, a genome-scale metabolic model of Escherichia coli KTE1, version 2.01: 5 reactions and 4 genes.

- Dimethylallyl diphosphate + Isopentenyl diphosphate → Geranyl diphosphate + Diphosphate in the cytosol. Dimethylallyltranstransferase (EC 2.5.1.1), encoded by WAS_RS05265 and unknown gene and WAS_RS14625 and unknown gene.
- Geranyl diphosphate + Isopentenyl diphosphate → Farnesyl diphosphate + Diphosphate in the cytosol. Geranyltranstransferase (EC 2.5.1.10), encoded by (WAS_RS05265 and unknown genes and WAS_RS14625) or WAS_RS05265.
- Farnesyl diphosphate + Isopentenyl diphosphate → 2-trans,6-trans,10-trans-geranylgeranyl diphosphate(3-) + Diphosphate in the cytosol. Farnesyltranstransferase (EC 2.5.1.29), encoded by WAS_RS14625.
- Farnesyl diphosphate + Isopentenyl diphosphate → Diphosphate + trans,trans,cis-Geranylgeranyl diphosphate in the cytosol. Farnesyltranstransferase (Trans, Trans, Cis-Geranylgeranyl Diphosphate-Generating) (EC 2.5.1.-), encoded by WAS_RS06645.
- H+ + NADH + O2 + squalene → (S)-2,3-epoxysqualene + H2O + NAD+ in the cytosol. Squalene epoxidase (nad[c]), encoded by WP_071593479.1.

Subsystem: Cholesterol metabolism